One subsystem of Lactobacillus crispatus strain UMNLC11 (Tjmoutinho/Lactobacillus), a genome-scale metabolic model of Lactobacillus crispatus: 37 reactions and 27 genes.
The model file names no subsystems; reactions are grouped by the subsystem or pathway that their identifiers have in BiGG, VMH, KEGG or MetaCyc, so a group may be only a fragment of its pathway.

1. ATP phosphohydrolase (protein-secreting), EC 3.6.1.15, 3.6.1.3, 3.6.1.5
   H2O + ATP → ADP + Phosphate + H+  (cytosol)
   Genes: 47770__SBML_DOTLSBML_DOT__peg_._1098

2. guanosine-3',5'-bis(diphosphate) 3'-diphosphohydrolase, EC 3.1.7.2
   H2O + Guanosine 3',5'-bis(diphosphate) → PPi + GDP  (cytosol)
   Genes: 47770__SBML_DOTLSBML_DOT__peg_._1356

3. ATP:AMP phosphotransferase, EC 2.7.4.3
   ATP + AMP + H+ ⇌ 2 ADP  (cytosol)
   Genes: 47770__SBML_DOTLSBML_DOT__peg_._2008

4. 2'-Deoxyguanosine 5'-triphosphate:oxydized-thioredoxin 2'-oxidoreductase, EC 1.17.4.2
   GTP + trdrd → H2O + dGTP + trdox  (cytosol)
   Genes: 47770__SBML_DOTLSBML_DOT__peg_._773

5. ATP:deoxyguanosine 5'-phosphotransferase, EC 2.7.1.113
   ATP + Deoxyguanosine ⇌ ADP + H+ + dGMP  (cytosol)
   Genes: ((47770__SBML_DOTLSBML_DOT__peg_._204 or 47770__SBML_DOTLSBML_DOT__peg_._205) and (47770__SBML_DOTLSBML_DOT__peg_._204 or 47770__SBML_DOTLSBML_DOT__peg_._205)) or (47770__SBML_DOTLSBML_DOT__peg_._204 or 47770__SBML_DOTLSBML_DOT__peg_._205)

6. ATP:(d)GMP phosphotransferase, EC 2.7.4.12, 2.7.4.8
   ATP + H+ + dGMP ⇌ ADP + dGDP  (cytosol)
   Genes: 47770__SBML_DOTLSBML_DOT__peg_._1207 or 47770__SBML_DOTLSBML_DOT__peg_._1207

7. Adenosine ribohydrolase, EC 3.2.2.1, 3.2.2.7, 3.2.2.8
   H2O + Adenosine ⇌ D-Ribose + Adenine  (cytosol)
   Genes: 47770__SBML_DOTLSBML_DOT__peg_._1547

8. Xanthosine ribohydrolase, EC 3.2.2.1, 3.2.2.8
   H2O + Xanthosine ⇌ D-Ribose + XAN  (cytosol)
   Genes: 47770__SBML_DOTLSBML_DOT__peg_._1547

9. Inosine ribohydrolase, EC 3.2.2.1, 3.2.2.2, 3.2.2.8
   H2O + Inosine ⇌ D-Ribose + HYXN  (cytosol)
   Genes: 47770__SBML_DOTLSBML_DOT__peg_._1547

10. Guanosine ribohydrolase, EC 3.2.2.1, 3.2.2.8
   H2O + Guanosine ⇌ D-Ribose + Guanine  (cytosol)
   Genes: 47770__SBML_DOTLSBML_DOT__peg_._1547

11. GMP:diphosphate 5-phospho-alpha-D-ribosyltransferase, EC 2.4.2.22, 2.4.2.7, 2.4.2.8
   PRPP + Guanine → PPi + H+ + GMP  (cytosol)
   Genes: 47770__SBML_DOTLSBML_DOT__peg_._1084 or 47770__SBML_DOTLSBML_DOT__peg_._1437

12. inosine-5'-phosphate:NADP+ oxidoreductase (aminating), EC 1.6.6.8, 1.7.1.7
   NADPH + 2 H+ + GMP → NADP + NH3 + IMP  (cytosol)
   Genes: 47770__SBML_DOTLSBML_DOT__peg_._1337

13. IMP:L-aspartate ligase (GDP-forming), EC 6.3.4.4
   GTP + L-Aspartate + IMP → Phosphate + GDP + 2 H+ + Adenylosuccinate  (cytosol)
   Genes: 47770__SBML_DOTLSBML_DOT__peg_._1336

14. N6-(1,2-dicarboxyethyl)AMP AMP-lyase (fumarate-forming), EC 4.3.2.2
   Adenylosuccinate ⇌ AMP + Fumarate  (cytosol)
   Genes: 47770__SBML_DOTLSBML_DOT__peg_._1335 or 47770__SBML_DOTLSBML_DOT__peg_._1335

15. 1-(5'-Phosphoribosyl)-5-amino-4-(N-succinocarboxamide)-imidazole AMP-lyase, EC 4.3.2.2
   SAICAR ⇌ H+ + Fumarate + AICAR  (cytosol)
   Genes: 47770__SBML_DOTLSBML_DOT__peg_._1335 or 47770__SBML_DOTLSBML_DOT__peg_._1335

16. IMP:NAD+ oxidoreductase, EC 1.1.1.205
   H2O + NAD + IMP ⇌ NADH + H+ + XMP  (cytosol)
   Genes: 47770__SBML_DOTLSBML_DOT__peg_._1896

17. ATP:GMP phosphotransferase, EC 2.7.4.8
   ATP + H+ + GMP ⇌ ADP + GDP  (cytosol)
   Genes: 47770__SBML_DOTLSBML_DOT__peg_._1207 or 47770__SBML_DOTLSBML_DOT__peg_._1207

18. Guanine aminohydrolase, EC 3.5.4.3
   H2O + H+ + Guanine → NH3 + XAN  (cytosol)
   Genes: 47770__SBML_DOTLSBML_DOT__peg_._510

19. XMP:pyrophosphate phosphoribosyltransferase, EC 2.4.2.22, 2.4.2.8
   PRPP + XAN → PPi + H+ + XMP  (cytosol)
   Genes: (47770__SBML_DOTLSBML_DOT__peg_._1084 or 47770__SBML_DOTLSBML_DOT__peg_._1437) or 47770__SBML_DOTLSBML_DOT__peg_._1931

20. IMP:diphosphate phospho-D-ribosyltransferase, EC 2.4.2.8
   PRPP + HYXN → PPi + H+ + IMP  (cytosol)
   Genes: 47770__SBML_DOTLSBML_DOT__peg_._1084 or 47770__SBML_DOTLSBML_DOT__peg_._1437

21. AMP:diphosphate phospho-D-ribosyltransferase, EC 2.4.2.7, 2.4.2.8
   PRPP + Adenine → PPi + AMP + H+  (cytosol)
   Genes: 47770__SBML_DOTLSBML_DOT__peg_._1289

22. ADPribose ribophosphohydrolase, EC 3.6.1.-, 3.6.1.13, 3.6.1.21
   H2O + ADPribose → AMP + 2 H+ + ribose-5-phosphate  (cytosol)
   Genes: 47770__SBML_DOTLSBML_DOT__peg_._77

23. 5-Phospho-D-ribosylamine:glycine ligase (ADP-forming), EC 6.3.4.13
   ATP + Glycine + 5-Phosphoribosylamine → ADP + Phosphate + H+ + GAR  (cytosol)
   Genes: 47770__SBML_DOTLSBML_DOT__peg_._991

24. ATP:deoxyadenosine 5'-phosphotransferase, EC 2.7.1.76
   ATP + Deoxyadenosine ⇌ ADP + H+ + dAMP  (cytosol)
   Genes: (47770__SBML_DOTLSBML_DOT__peg_._204 or 47770__SBML_DOTLSBML_DOT__peg_._205) and (47770__SBML_DOTLSBML_DOT__peg_._204 or 47770__SBML_DOTLSBML_DOT__peg_._205)

25. ATP:dAMP phosphotransferase, EC 2.7.4.11, 2.7.4.3
   ATP + H+ + dAMP ⇌ ADP + dADP  (cytosol)
   Genes: 47770__SBML_DOTLSBML_DOT__peg_._2008

26. 2'-Deoxyadenosine 5'-diphosphate:oxidized-thioredoxin 2'-oxidoreductase, EC 1.17.4.1
   ADP + trdrd → H2O + dADP + trdox  (cytosol)
   Genes: 47770__SBML_DOTLSBML_DOT__peg_._288 and 47770__SBML_DOTLSBML_DOT__peg_._289

27. ATP:GTP 3'-diphosphotransferase, EC 2.7.6.5
   ATP + GTP ⇌ AMP + 2 H+ + Guanosine 5'-triphosphate,3'-diphosphate  (cytosol)
   Genes: 47770__SBML_DOTLSBML_DOT__peg_._1356 or (47770__SBML_DOTLSBML_DOT__peg_._1141 or 47770__SBML_DOTLSBML_DOT__peg_._1392)

28. ATP diphosphate-lyase (cyclizing; 3',5'-cyclic-AMP-forming), EC 4.6.1.1
   ATP → PPi + H+ + cAMP  (cytosol)
   Genes: 47770__SBML_DOTLSBML_DOT__peg_._1393 or 47770__SBML_DOTLSBML_DOT__peg_._1393

29. 2',3'-Cyclic AMP 3'-nucleotidohydrolase, EC 3.1.4.16
   H2O + 2',3'-Cyclic AMP → H+ + 3'-AMP  (cytosol)
   Genes: 47770__SBML_DOTLSBML_DOT__peg_._473

30. 2',3'-Cyclic GMP 3'-nucleotidohydrolase, EC 3.1.4.16
   H2O + 2',3'-Cyclic GMP → H+ + Gp  (cytosol)
   Genes: 47770__SBML_DOTLSBML_DOT__peg_._473

31. ATP:adenosine 5'-phosphotransferase, EC 2.7.1.20, 2.7.1.74
   ATP + Adenosine ⇌ ADP + AMP + H+  (cytosol)
   Genes: 47770__SBML_DOTLSBML_DOT__peg_._1002

32. 2'-Deoxyguanosine 5'-diphosphate:oxidized-thioredoxin 2'-oxidoreductase, EC 1.17.4.1
   GDP + trdrd → H2O + dGDP + trdox  (cytosol)
   Genes: 47770__SBML_DOTLSBML_DOT__peg_._288 and 47770__SBML_DOTLSBML_DOT__peg_._289

33. 5-Hydroxyisourate amidohydrolase, EC 3.5.2.17
   H2O + 5-Hydroxyisourate → H+ + 5-Hydroxy-2-oxo-4-ureido-2,5-dihydro-1H-imidazole-5-carboxylate  (cytosol)
   Genes: 47770__SBML_DOTLSBML_DOT__peg_._1170

34. rxn04457
   5-Hydroxy-2-oxo-4-ureido-2,5-dihydro-1H-imidazole-5-carboxylate → CO2 + (R)-Allantoin  (cytosol)

35. Deoxyadenosine aminohydrolase, EC 3.5.4.4
   H2O + H+ + Deoxyadenosine → NH3 + Deoxyinosine  (cytosol)
   Genes: 47770__SBML_DOTLSBML_DOT__peg_._510

36. Adenosine aminohydrolase, EC 3.5.4.4
   H2O + H+ + Adenosine → NH3 + Inosine  (cytosol)
   Genes: 47770__SBML_DOTLSBML_DOT__peg_._510

37. 2'-Deoxyadenosine 5'-triphosphate:oxydized-thioredoxin 2'-oxidoreductase, EC 1.17.4.2
   ATP + trdrd → H2O + dATP + trdox  (cytosol)
   Genes: 47770__SBML_DOTLSBML_DOT__peg_._773

Subsystem: Purine metabolism